One subsystem of Result_Arabidopsis_CoreModel (ankueken/SCC), a genome-scale metabolic model of Arabidopsis thaliana: 7 reactions and 9 genes.

1. Glu synthase, EC 1.4.1.13
   H+, proton + NADPH + alpha-Ketoglutarate, 2-Oxoglutarate + Glutamine ⇌ NADP+ + 2 Glutamate  (chloroplast)
   Genes: GLT1

2. Glnase_c, EC 3.5.1.2
   H2O, water + Glutamine → Glutamate + Ammonia  (cytosol)
   Genes: PDX2

3. Glu dehydrogenase, EC 1.4.1.4
   H2O, water + NADP+ + Glutamate ⇌ NADPH + alpha-Ketoglutarate, 2-Oxoglutarate + Ammonia  (cytosol)
   Genes: AT1G51720

4. Glu synthase, EC 1.4.1.14
   H+, proton + NADH + alpha-Ketoglutarate, 2-Oxoglutarate + Glutamine → NAD+ + 2 Glutamate  (chloroplast)
   Genes: GLT1

5. Glu synthase (FeS-Fd), EC 1.4.7.1
   2 H+, proton + 2 Reduced ferredoxin + alpha-Ketoglutarate, 2-Oxoglutarate + Glutamine → 2 Oxidized ferredoxin + 2 Glutamate  (chloroplast)
   Genes: GLU1 or GLU2

6. Glu dehydrogenase, EC 1.4.1.3
   H+, proton + NADH + alpha-Ketoglutarate, 2-Oxoglutarate + Ammonia → NAD+ + H2O, water + Glutamate  (mitochondrion)
   Genes: 6*(GDH1 or GDH2 or GDH3)

7. Glu dehydrogenase, EC 1.4.1.3
   H+, proton + alpha-Ketoglutarate, 2-Oxoglutarate + Ammonia + NADPH ⇌ H2O, water + NADP+ + Glutamate  (mitochondrion)
   Genes: 6*(GDH1 or GDH2 or GDH3)

Subsystem: glutamate synthesis